# Chloroalkane and chloroalkene degradation - Yersinia ruckeri Big Creek 74 (serotype O2)
KEGG pathway yrb00625
Organism: Yersinia ruckeri Big Creek 74 (serotype O2) (Prokaryotes > Bacteria > Enterobacteria > Yersinia)
Genes are placed on KEGG's reference pathway by orthology. The organism may not use every step.
Class: Metabolism > Xenobiotics biodegradation and metabolism

[Reactions]
trans-3-Chloro-2-propene-1-ol => trans-3-Chloroallyl aldehyde. trans-3-Chloro-2-propene-1-ol + NAD+ <=> trans-3-Chloroallyl aldehyde + NADH + H+ (R05233, EC 1.1.1.1). Catalysed by S-(hydroxymethyl)glutathione dehydrogenase / alcohol dehydrogenase: UGYR_16010; acetaldehyde dehydrogenase / alcohol dehydrogenase: UGYR_01330.
cis-3-Chloro-2-propene-1-ol => cis-3-Chloroallyl aldehyde. cis-3-Chloro-2-propene-1-ol + NAD+ <=> cis-3-Chloroallyl aldehyde + NADH + H+ (R05234, EC 1.1.1.1). Catalysed by S-(hydroxymethyl)glutathione dehydrogenase / alcohol dehydrogenase: UGYR_16010; acetaldehyde dehydrogenase / alcohol dehydrogenase: UGYR_01330.
